One subsystem of 1089544.3 (emmamglass/ProbioticsAndWomensHealth), a genome-scale metabolic model of Amycolatopsis benzoatilytica AK 16/65: 15 reactions and 25 genes.
The model file names no subsystems; reactions are grouped by the subsystem or pathway that their identifiers have in BiGG, VMH, KEGG or MetaCyc, so a group may be only a fragment of its pathway.
The model names genes by KEGG entries, such as amyc:CU254_02725. These are probably homologs, not this organism's own genes.

reaction | equation | compartment | EC | gene rule | PMID
Isocitrate Dehydrogenase (Nadp+) | NADP + Isocitrate → NADPH + CO2 + 2-Oxoglutarate | cytosol | 1.1.1.42 | amyc:CU254_02725 | -
(5-Glutamyl)-peptide:amino-acid 5-glutamyltransferase | R-S-Glutathione + H2O ⇌ R-S-Cysteinylglycine + L-Glutamate | cytosol | 2.3.2.2 | amyc:CU254_20580 or amd:AMED_0106 or amyc:CU254_15125 | -
Gamma-Glutamylcysteine Synthetase | L-Cysteine + ATP + L-Glutamate → gamma-Glutamylcysteine + ADP + Phosphate + H+ | cytosol | 6.3.2.2 | amyc:CU254_10075 or fal:FRAAL4489 or amyc:CU254_15650 or pfla:Pflav_054300 or rav:AAT18_12605 or amyc:CU254_17945 | -
Glutathione Synthase | ATP + Glycine + gamma-Glutamylcysteine → ADP + Phosphate + GSH + H+ | cytosol | 6.3.2.3 | src:M271_13130 | -
Glutathione:L-Amino-Acid 5-Glutamyltransferase | L-Amino acid + GSH ⇌ (5-L-Glutamyl)-L-amino acid + Cys-Gly | cytosol | 2.3.2.2 | amyc:CU254_20580 or amd:AMED_0106 or amyc:CU254_15125 | -
L-cysteinylglycine dipeptidase | Cys-Gly + H2O ⇌ Glycine + L-Cysteine | cytosol | 3.4.11.1, 3.4.11.2, 3.4.11.23 | spib:G8759_11630 or leb:G7066_01435 or amyc:CU254_08795 or amyc:CU254_03735 or caci:CLOAM1498 or amq:AMETH_4533 or amyc:CU254_27540 | -
Cytosol Aminopeptidase | R-S-Cysteinylglycine + H2O ⇌ Glycine + R-S-Alanine | cytosol | 3.4.11.1, 3.4.11.2, 3.4.11.23 | spib:G8759_11630 or leb:G7066_01435 or amyc:CU254_08795 or amyc:CU254_03735 or caci:CLOAM1498 or amq:AMETH_4533 or amyc:CU254_27540 | -
Glutathione Gamma-Glutamylaminopeptidase | H2O + GSH ⇌ L-Glutamate + Cys-Gly | cytosol | 2.3.2.2, 3.4.19.13 | amyc:CU254_20580 or amd:AMED_0106 or amyc:CU254_15125 | -
(5-L-Glutamyl)-L-amino-acid 5-glutamyltransferase (cyclizing) | (5-L-Glutamyl)-L-amino acid ⇌ 5-Oxoproline + L-Amino acid | cytosol | 2.3.2.4 | msd:MYSTI_04263 | -
Glutathione Reductase (Nadph) | NADPH + H+ + Oxidized glutathione ⇌ NADP + 2 GSH | cytosol | 1.6.4.2, 1.8.1.7 | mzh:Mzhil_1631 | -
gamma-L-Glutamyl-L-cysteinyl-glycine:spermidine ligase (ADP-forming) | ATP + GSH + Spermidine → Glutathionylspermidine + ADP + Phosphate + H+ | cytosol | 6.3.1.8, 6.3.1.9 | saga:M5M_11030 | -
gamma-L-Glutamyl-L-cysteinyl-glycine:spermidine amidase | H2O + Glutathionylspermidine ⇌ GSH + Spermidine | cytosol | 3.5.1.-, 3.5.1.78 | saga:M5M_11030 | -
GLUTATHIONE PEROXIDASE 6 | H2O2 + 2 GSH → 2 H2O + Oxidized glutathione | cytosol | 1.11.1.9 | amyc:CU254_06690 | -
(5-L-Glutamyl)-L-amino-acid 5-glutamyltransferase (cyclizing) | gamma-Glutamylcysteine → 5-Oxoproline + L-Cysteine | cytosol | 2.3.2.4 | msd:MYSTI_04263 | -
S-adenosylmethioninamine:cadaverine 3-aminopropyltransferase | Cadaverine + S-Adenosylmethioninamine ⇌ Aminopropylcadaverine + H+ + 5-Methylthioadenosine | cytosol | 2.5.1.16 | cfl:Cfla_3503 or pig:EGT29_20385 or amyc:CU254_05675 | -

Subsystem: Glutathione metabolism